Reactions with no subsystem in Clostridium botulinum (strain ATCC 19397 / Type A) (part 1 of 5)
Subsystem of Path2Models BMID000000142037, a genome-scale metabolic model of Clostridium botulinum (strain ATCC 19397 / Type A). It holds 619 reactions and 402 genes.

- 4-methyl-5-(2-phosphonatooxyethyl)thiazole(2-) <=> C15815 + 1-deoxy-D-xylulose 5-phosphate(2-) + L-tyrosine zwitterion in the intracellular. R07464, encoded by CLB_3663.
- 1-methylthio-xylulose 5-phosphate: C6H11O7PS + 2 H(+) <=> 1-deoxy-D-xylulose 5-phosphate(2-) + methanethiol in the intracellular. RXN-14007, no gene assigned.
- H(+) + acetate + L-methionine zwitterion <=> methanethiol + O-acetyl-L-homoserine zwitterion in the intracellular. O-acetyl-L-homoserine:methanethiol 3-amino-3-carboxypropyltransferase (EC 2.5.1.49, 4.2.99.10), encoded by MetaCyc_GH1E_1790_MONOMER.
- 2-iminoacetate + 1-deoxy-D-xylulose 5-phosphate(2-) + a thiocarboxy-adenylated-[ThiS-Protein] <=> a ThiS sulfur-carrier protein + 2 H2O + (R,Z)- 2-(2-carboxy-4-methylthiazol-5(2H)-ylidene)ethyl phosphate in the intracellular. MNXR24802_i (EC 2.8.1.10), no gene assigned.
- diphosphate(3-) + a carboxy-adenylated-[ThiS sulfur-carrier protein] <=> a ThiS sulfur-carrier protein + ATP in the intracellular. MNXR24017_i (EC 2.7.7.73), no gene assigned.
- 2 H(+) + 2-Methyl-4-amino-5-hydroxymethylpyrimidine diphosphate + (R,Z)- 2-(2-carboxy-4-methylthiazol-5(2H)-ylidene)ethyl phosphate <=> diphosphate(3-) + CO(2) + thiamine(1+) monophosphate(2-) in the intracellular. MNXR62641_i (EC 2.5.1.3), encoded by MetaCyc_GH1E_476_MONOMER.
- CoA + pyruvate + NAD(+) <=> NADH(2-) + CO(2) + acetyl-CoA(4-) in the intracellular. pyruvate:NAD+ 2-oxidoreductase (CoA-acetylating) (EC 1.2.1.-, 1.2.1.51, 1.2.4.1, 1.8.1.4, 2.3.1.12), encoded by CLB_0739 or CLB_1647 or CLB_1648 or CLB_1650 or CLB_1651 or CLB_2055 or CLB_3219 or CLB_3252 or MetaCyc_GH1E_724_MONOMER.
- acetyl-CoA(4-) + Carboxybiotin-carboxyl-carrier protein <=> malonyl-CoA(5-) + Holo-[carboxylase] in the intracellular. Acetyl-CoA:carbon-dioxide ligase (ADP-forming) (EC 6.4.1.2), encoded by CLB_3674 or CLB_3675 or CLB_3676 or CLB_3678.
- ATP + bicarbonate + Holo-[carboxylase] <=> Carboxybiotin-carboxyl-carrier protein + ADP + phosphate in the intracellular. biotin-carboxyl-carrier-protein:carbon-dioxide ligase (ADP-forming) (EC 6.3.4.14), encoded by CLB_3676 or CLB_3674 or CLB_3675 or CLB_3678.
- 5,6,7,8-tetrahydrosarcinapterin + acetyl-CoA(4-) <=> 5-methyltetrahydrosarcinapterin(4-) + CoA + carbon monoxide(1+) in the intracellular. Tetrahydrosarcinapterin + Acetyl-CoA <=> 5-Methyl-H4SPT + CoA + CO (EC 2.3.1.-), encoded by CLB_0304 or CLB_1315 or CLB_1359 or CLB_1360 or CLB_2157.
- acetate + succinyl-CoA <=> acetyl-CoA(4-) + succinate(2-) in the intracellular. MNXR63622_i, no gene assigned.
- 3 H(+) + acetate + 2-Hydroxyglutaryl-CoA <=> 4 H(+) + acetyl-CoA(4-) + (R)-2-hydroxyglutarate in the intracellular. MNXR58194_i (EC 2.8.3.12), no gene assigned.
- H(+) + NADH(2-) + 2-oxoglutarate <=> (R)-2-hydroxyglutarate + NAD(+) in the intracellular. MNXR583_i (EC 1.1.1.-), no gene assigned.
- H2O + prop-2-ynal + NAD(+) <=> 2 H(+) + NADH(2-) + propynoate in the intracellular. 2-Propyn-1-al:NAD+ oxidoreductase (EC 1.2.1.3), encoded by CLB_1139.
- CoA + 2-oxoglutarate + NAD(+) <=> NADH(2-) + CO(2) + succinyl-CoA(5-) in the intracellular. 2-Oxoglutarate dehydrogenase complex (EC 1.2.1.52, 1.2.4.2, 1.8.1.4, 2.3.1.61), encoded by CLB_0739 or CLB_1651 or CLB_3479 or CLB_3480.
- 2 H(+) + 2-oxoglutarate + Enzyme N6-(lipoyl)lysine <=> CO(2) + [Dihydrolipoyllysine-residue succinyltransferase] S-succinyldihydrolipoyllysine in the intracellular. 2-oxoglutarate:[dihydrolipoyllysine-residue succinyltransferase]-lipoyllysine 2-oxidoreductase (decarboxylating, acceptor-succinylating) (EC 1.2.4.2), encoded by CLB_0739 or CLB_1651 or CLB_3479 or CLB_3480.
- precorrin-6B + S-adenosyl-L-methionine <=> precorrin-7: C44H52N4O14 + S-adenosyl-L-homocysteine + CO(2) + 3 H(+) in the intracellular. RXN-13824, encoded by MetaCyc_GH1E_961_MONOMER or MetaCyc_GH1E_963_MONOMER.
- H(+) + S-adenosyl-L-homocysteine + N1-methylguanine9 in tRNA <=> guanine9 in tRNA + S-adenosyl-L-methionine in the intracellular. MNXR57541_i (EC 2.1.1.221), encoded by MetaCyc_GH1E_2284_MONOMER.
- H(+) + S-adenosyl-L-homocysteine + N1-methylguanine37 in tRNA <=> guanine37 in tRNA + S-adenosyl-L-methionine in the intracellular. MNXR57540_i (EC 2.1.1.228), encoded by MetaCyc_GH1E_2284_MONOMER.
- 2 H(+) + precorrin-4(8-) + S-adenosyl-L-homocysteine <=> S-adenosyl-L-methionine + precorrin-3B in the intracellular. MNXR36765_i (EC 2.1.1.131), encoded by MetaCyc_GH1E_974_MONOMER.
- H2O + NAD(+) + precorrin-3B <=> H(+) + NADH(2-) + precorrin-3A(7-) + dioxygen in the intracellular. MNXR37261_i (EC 1.14.13.83), no gene assigned.
- 3 H(+) + 2 NADH(2-) + L-histidine zwitterion <=> L-histidinol(1+) + H2O + 2 NAD(+) in the intracellular. L-Histidinol:NAD+ oxidoreductase (EC 1.1.1.23), encoded by CLB_1587 or MetaCyc_GH1E_1565_MONOMER.
- H(+) + NADH(2-) + a trans hexadecenoyl-[acp] <=> a palmitoyl-[acp] + NAD(+) in the intracellular. MNXR23954_i (EC 1.3.1.9), no gene assigned.
- H2O + a palmitoyl-[acp] <=> H(+) + palmitate + holo-[acyl-carrier protein] in the intracellular. MNXR37887_i (EC 3.1.2.14), no gene assigned.
- sn-glycerol 3-phosphate(2-) + acyl-[acyl-carrier protein] <=> 1-acyl-sn-glycerol 3-phosphate + holo-[acyl-carrier protein] in the intracellular. acyl-ACP:sn-glycerol-3-phosphate 1-O-acyltransferase (EC 2.3.1.15), encoded by MetaCyc_GH1E_2296_MONOMER.
- a 1,2-diacylglycerol-3-phosphate + holo-[acyl-carrier protein] <=> 1-acyl-sn-glycerol 3-phosphate + acyl-[acyl-carrier protein] in the intracellular. acyl-ACP:1-acyl-sn-glycerol-3-phosphate 2-O-acyltransferase (EC 2.3.1.51), encoded by MetaCyc_GH1E_238_MONOMER or MetaCyc_GH1E_435_MONOMER.
- a 1,2-diacylglycerol-3-phosphate + holo-[acyl-carrier protein] <=> 1-acyl-sn-glycerol 3-phosphate + a 2,3,4-saturated fatty acyl-[acp] in the intracellular. MNXR63931_i (EC 2.3.1.51), no gene assigned.
- H(+) + NADH(2-) + a trans-2-enoyl-[acyl-carrier protein] <=> a 2,3,4-saturated fatty acyl-[acp] + NAD(+) in the intracellular. MNXR20330_i (EC 1.3.1.9), no gene assigned.
- H(+) + a trans-2-enoyl-[acyl-carrier protein] + NADPH <=> NADP(+) + a 2,3,4-saturated fatty acyl-[acp] in the intracellular. MNXR20331_i (EC 1.3.1.10), no gene assigned.
- CO(2) + a 3-oxoacyl-[acp] + holo-[acyl-carrier protein] <=> a 2,3,4-saturated fatty acyl-[acp] + a malonyl-[acp] in the intracellular. MNXR36837_i (EC 2.3.1.41), encoded by MetaCyc_GH1E_743_MONOMER or MetaCyc_GH1E_2495_MONOMER or MetaCyc_GH1E_3640_MONOMER or MetaCyc_GH1E_3645_MONOMER.
- a 3-oxo-cis-vaccenoyl-[acp] + CO(2) + holo-[acyl-carrier protein] <=> a palmitoleoyl-[acp] + a malonyl-[acp] in the intracellular. MNXR36778_i (EC 2.3.1.179), no gene assigned.
- H2O + a palmitoleoyl-[acp] <=> H(+) + holo-[acyl-carrier protein] + palmitoleate in the intracellular. MNXR37888_i (EC 3.1.2.14), no gene assigned.
- H(+) + cis-vaccenate + holo-[acyl-carrier protein] <=> a cis-vaccenoyl-[acp] + H2O in the intracellular. MNXR37890_i (EC 3.1.2.14), no gene assigned.
- H(+) + a cis-vaccen-2-enoyl-[acp] + NADPH <=> a cis-vaccenoyl-[acp] + NADP(+) in the intracellular. MNXR23894_i, no gene assigned.
- H(+) + NADPH + precorrin-6A <=> NADP(+) + precorrin-6B in the intracellular. MNXR32099_i (EC 1.3.1.54), encoded by MetaCyc_GH1E_975_MONOMER.
- H(+) + H(+) + apo-4'-lycopenoate + NADPH <=> apo-4'-lycopenal + H2O + NADP(+) in the intracellular. MNXR62516_i (EC 1.2.1.-), encoded by MetaCyc_GH1E_1121_MONOMER or MetaCyc_GH1E_2033_MONOMER.
- H2O + aldehyde + NADP(+) <=> 2 H(+) + NADPH + fatty acid anion in the intracellular. aldehyde:NADP+ oxidoreductase (EC 1.2.1.4, 1.2.1.5), encoded by MetaCyc_GH1E_1121_MONOMER or MetaCyc_GH1E_2033_MONOMER.
- H2O + monocarboxylic acid amide <=> H(+) + NH4(+) + fatty acid anion in the intracellular. Monocarboxylic acid amide amidohydrolase (EC 3.5.1.4), encoded by MetaCyc_GH1E_405_MONOMER or MetaCyc_GH1E_1332_MONOMER or MetaCyc_GH1E_2145_MONOMER.
- H2O + acyl-[acyl-carrier protein] <=> fatty acid anion + holo-[acyl-carrier protein] in the intracellular. MNXR63417_i (EC 3.1.2.14), encoded by MetaCyc_GH1E_3665_MONOMER.
- 3 H(+) + 2 reduced ferredoxin + fatty acid anion <=> 2 oxidized ferredoxin + H2O + aldehyde in the intracellular. aldehyde:ferredoxin oxidoreductase (EC 1.2.7.5), encoded by MetaCyc_GH1E_1851_MONOMER.
- H2O + dioxygen + an alkylamine <=> H(+) + NH4(+) + hydrogen peroxide + aldehyde in the intracellular. RCH2NH2:oxygen oxidoreductase(deaminating)(flavin-containing) (EC 1.4.3.10, 1.4.3.12, 1.4.3.21, 1.4.3.22, 1.4.3.4, 1.4.3.5, 1.4.3.8), encoded by MetaCyc_GH1E_1208_MONOMER.
- H(+) + a 2-oxocarboxylate <=> CO(2) + aldehyde in the intracellular. 2-oxo-acid carboxy-lyase (aldehyde-forming) (EC 4.1.1.1), encoded by MetaCyc_GH1E_887_MONOMER or MetaCyc_GH1E_2858_MONOMER.
- glycine + a [glycine-cleavage complex H protein] N6-lipoyl-L-lysine <=> a [glycine-cleavage complex H protein] N6-aminomethyldihydrolipoyl-L-lysine + CO(2) in the intracellular. MNXR20389_i (EC 1.4.4.2), encoded by MetaCyc_GH1E_722_MONOMER or MetaCyc_GH1E_723_MONOMER.
- a [glycine-cleavage complex H protein] N6-aminomethyldihydrolipoyl-L-lysine + (6S)-5,6,7,8-tetrahydrofolate <=> a [glycine-cleavage complex H protein] N6-dihydrolipoyl-L-lysine + NH4(+) + (6R)-5,10-methylenetetrahydrofolate in the intracellular. MNXR20390_i (EC 2.1.2.10), encoded by MetaCyc_GH1E_720_MONOMER.
- H(+) + NADH(2-) + a [glycine-cleavage complex H protein] N6-lipoyl-L-lysine <=> a [glycine-cleavage complex H protein] N6-dihydrolipoyl-L-lysine + NAD(+) in the intracellular. MNXR23378_i (EC 1.8.1.4), no gene assigned.
- H(+) + NADH(2-) + a trans tetradec-2-enoyl-[acp] <=> a myristoyl-[acp] + NAD(+) in the intracellular. MNXR23953_i (EC 1.3.1.9), no gene assigned.
- H(+) + a myristoyl-[acp] + malonyl-CoA <=> CoA + CO(2) + a 3-oxo-palmitoyl-[acp] in the intracellular. MNXR63797_i (EC 2.3.1.41), encoded by MetaCyc_GH1E_3640_MONOMER or MetaCyc_GH1E_3645_MONOMER.
- CO(2) + a 3-oxo-palmitoyl-[acp] + holo-[acyl-carrier protein] <=> a myristoyl-[acp] + a malonyl-[acp] in the intracellular. MNXR37885_i (EC 2.3.1.41), encoded by MetaCyc_GH1E_3640_MONOMER or MetaCyc_GH1E_3645_MONOMER.
- a 3-oxo-glutaryl-[acp] methyl ester + CoA + CO(2) <=> a malonyl-[acp] + malonyl-CoA methyl ester in the intracellular. MNXR62388_i (EC 2.3.1.180), no gene assigned.
- a 3-oxo-petroslinoyl-[acp] + CO(2) + holo-[acyl-carrier protein] <=> a Δ4-hexadecenoyl-[acp] + a malonyl-[acp] in the intracellular. MNXR37790_i, no gene assigned.
- a cis-Δ3-decenoyl-[acp] + a malonyl-[acp] <=> a 3-oxo-cis-Δ5-dodecenoyl-[acp] + CO(2) + holo-[acyl-carrier protein] in the intracellular. MNXR37931_i, encoded by MetaCyc_GH1E_743_MONOMER.
- H(+) + a 3-oxo-cis-Δ5-dodecenoyl-[acp] + NADPH <=> a 3R-hydroxy cis Δ5-dodecenoyl-[acp] + NADP(+) in the intracellular. MNXR24130_i (EC 1.1.1.100), encoded by MetaCyc_GH1E_529_MONOMER or MetaCyc_GH1E_3641_MONOMER.
- a trans-Δ3-cis-Δ5-dodecenoyl-[acp] + H2O <=> a 3R-hydroxy cis Δ5-dodecenoyl-[acp] in the intracellular. MNXR24131_i (EC 4.2.1.59), no gene assigned.
- glycolaldehyde + H(+) + NADPH <=> ethylene glycol + NADP(+) in the intracellular. RXN-14023, encoded by MetaCyc_GH1E_1121_MONOMER or MetaCyc_GH1E_2033_MONOMER.
- H(+) + a trans-Δ3-cis-Δ7-tetradecenoyl-[acp] + NADPH <=> a cis-Δ7-tetradecenoyl-[acp] + NADP(+) in the intracellular. MNXR20967_i (EC 1.3.1.10), no gene assigned.
- a 3-oxo-cis-Δ9-hexadecenoyl-[acp] + CO(2) + holo-[acyl-carrier protein] <=> a cis-Δ7-tetradecenoyl-[acp] + a malonyl-[acp] in the intracellular. MNXR37316_i (EC 2.3.1.41), no gene assigned.
- CoA + CO(2) + an acetoacetyl-[acp] <=> acetyl-CoA(4-) + a malonyl-[acp] in the intracellular. MNXR19386_i (EC 2.3.1.180), encoded by MetaCyc_GH1E_743_MONOMER.
- a 3-oxo-pimelyl-[acp] methyl ester + CO(2) + holo-[acyl-carrier protein] <=> a glutaryl-[acp] methyl ester + a malonyl-[acp] in the intracellular. MNXR37413_i (EC 2.3.1.41), encoded by MetaCyc_GH1E_3640_MONOMER or MetaCyc_GH1E_3645_MONOMER.
- a cis-delta15-C34:1-[acp] + a malonyl-[acp] <=> a cis-delta17-3-oxo-C36:1-[acp] + CO(2) + holo-[acyl-carrier protein] in the intracellular. MNXR64084_i (EC 2.3.1.41), encoded by MetaCyc_GH1E_3640_MONOMER or MetaCyc_GH1E_3645_MONOMER.
- H(+) + a cis-delta17-3-oxo-C36:1-[acp] + NADPH <=> a cis-delta17-3-hydroxyC36:1-[acp] + NADP(+) in the intracellular. MNXR64086_i (EC 1.1.1.100), no gene assigned.
- H(+) + a trans-Δ3-cis-Δ9-hexadecenoyl-[acp] + NADPH <=> NADP(+) + a palmitoleoyl-[acp] in the intracellular. MNXR20971_i (EC 1.3.1.10), no gene assigned.
- H2O + NADP(+) + N5-(L-1-carboxyethyl)-L-ornithine <=> H(+) + L-ornithinium(1+) + pyruvate + NADPH in the intracellular. MNXR36737_i (EC 1.5.1.24), encoded by MetaCyc_GH1E_541_MONOMER.
- H2O + cystathionine <=> homocysteine zwitterion + NH4(+) + pyruvate in the intracellular. Cystathionine L-homocysteine-lyase (deaminating) (EC 4.4.1.8), encoded by CLB_0767 or CLB_1425 or CLB_1902.
- H(+) + NH4(+) <=> NH4(+) in the intracellular. MNXR24226_i, no gene assigned.
- H(+) + 3-amino-L-alanine + H2O <=> 2 NH4(+) + pyruvate in the intracellular. 2,3-diaminopropanoate ammonia-lyase (adding water; pyruvate-forming) (EC 4.3.1.15), encoded by MetaCyc_GH1E_2819_MONOMER.
- an alkylamine + a [protein]-L-glutamine <=> NH4(+) + a protein-N5-alkylglutamine in the intracellular. MNXR61515_i (EC 2.3.2.13), encoded by MetaCyc_GH1E_2211_MONOMER.
- 4 H(+) + H2O + 4 porphobilinogen(1-) <=> 4 H(+) + 4 NH4(+) + hydroxymethylbilane in the intracellular. MNXR37222_i (EC 2.5.1.61), encoded by MetaCyc_GH1E_944_MONOMER.
- H2O + a [protein]-L-arginine <=> NH4(+) + a [protein]-L-citrulline in the intracellular. MNXR49349_i (EC 3.5.3.15), encoded by MetaCyc_GH1E_915_MONOMER.
- 7 H(+) + nitrite + 6 a reduced cytochrome c552 <=> 6 an oxidized cytochrome c552 + NH4(+) + 2 H2O in the intracellular. MNXR24220_i (EC 1.7.2.2), encoded by MetaCyc_GH1E_1688_MONOMER.
- 7 H(+) + nitrite + 6 a reduced c-type cytochrome <=> NH4(+) + 2 H2O + 6 ferricytochrome c in the intracellular. MNXR61471_i (EC 1.7.2.2), encoded by MetaCyc_GH1E_1688_MONOMER.
- H2O + 2 ferricytochrome c + dinitrogen <=> 2 H(+) + 2 a reduced c-type cytochrome + dinitrogen oxide in the intracellular. MNXR62554_i (EC 1.7.2.4), no gene assigned.
- H2O + 2 ferricytochrome c + dinitrogen oxide <=> 2 H(+) + 2 a reduced c-type cytochrome + 2 nitric oxide in the intracellular. MNXR62050_i (EC 1.7.2.5), no gene assigned.
- H2O + nitric oxide + ferricytochrome c <=> 2 H(+) + nitrite + a reduced c-type cytochrome in the intracellular. MNXR62051_i (EC 1.7.2.1), encoded by MetaCyc_GH1E_1688_MONOMER.
- 3 H(+) + a reduced c-type cytochrome + nitric oxide <=> ferricytochrome c + hydroxylamine in the intracellular. MNXR63083_i (EC 1.7.2.-), no gene assigned.
- pyruvate + hydroxylamine <=> H2O + pyruvate oxime in the intracellular. MNXR22557_i, no gene assigned.
- AH2 + hydroxylamine <=> NH4(+) + H2O + an oxidized electron acceptor in the intracellular. ammonia:acceptor oxidoreductase (EC 1.7.99.1), encoded by MetaCyc_GH1E_2704_MONOMER.
- 2 H(+) + AMP + HSO(3)(-) + an oxidized electron acceptor <=> AH2 + adenosine 5'-phosphosulfate in the intracellular. AMP,sulfite:acceptor oxidoreductase (adenosine-5'-phosphosulfate-forming) (EC 1.8.99.2), no gene assigned.
- pyruvate + AH2 <=> (R)-lactate + an oxidized electron acceptor in the intracellular. (R)-2-hydroxy-acid:acceptor 2-oxidoreductase (EC 1.1.99.6), encoded by MetaCyc_GH1E_3634_MONOMER.
- H2O + carbon monoxide + an oxidized electron acceptor <=> CO(2) + AH2 in the intracellular. MNXR58298_i (EC 1.2.99.2), encoded by MetaCyc_GH1E_1338_MONOMER or MetaCyc_GH1E_2134_MONOMER.
- 2 H(+) + 2-iminoacetate + 5'-deoxyadenosine + L-methionine zwitterion + 4-methylphenol + an oxidized electron acceptor <=> S-adenosyl-L-methionine + AH2 + L-tyrosine zwitterion in the intracellular. MNXR57578_i (EC 4.1.99.19), encoded by MetaCyc_GH1E_3624_MONOMER.
- AH2 + (2E)-3-[(3aS,4S,5R,7aS)-5-hydroxy-7a-methyl-1-oxo-octahydro-1H-inden-4-yl]prop-2-enoyl-CoA <=> 5-hydroxy-3-[(3aS,4S,5R,7aS)-7a-methyl-1,5-dioxo-octahydro-1H-inden-4-yl]propanoyl-CoA + an oxidized electron acceptor in the intracellular. MNXR62680_i (EC 1.3.99.-), encoded by MetaCyc_GH1E_3309_MONOMER.
- H(+) + NADPH + 3-[(3aS,4S,7aS)-7a-methyl-1,5-dioxo-octahydro-1H-inden-4-yl]propanoyl-CoA <=> 5-hydroxy-3-[(3aS,4S,5R,7aS)-7a-methyl-1,5-dioxo-octahydro-1H-inden-4-yl]propanoyl-CoA + NADP(+) in the intracellular. MNXR22342_i (EC 1.1.1.145), no gene assigned.
- 2 H(+) + riboflavin + NADPH <=> H(+) + reduced riboflavin + NADP(+) in the intracellular. reduced-riboflavin:NADP+ oxidoreductase (EC 1.5.1.30, 1.5.1.41), encoded by MetaCyc_GH1E_876_MONOMER or MetaCyc_GH1E_1871_MONOMER or MetaCyc_GH1E_3180_MONOMER or MetaCyc_GH1E_3615_MONOMER.
- 3 H(+) + NADP(+) + divinyl protochlorophyllide a <=> NADPH + 131-oxo-magnesium-protoporphyrin IX 13-monomethyl ester in the intracellular. MNXR37828_i (EC 1.14.13.-), no gene assigned.
- 3 H(+) + NADP(+) + 131-oxo-magnesium-protoporphyrin IX 13-monomethyl ester <=> NADPH + 131-hydroxy-magnesium-protoporphyrin IX 13-monomethyl ester in the intracellular. MNXR37827_i (EC 1.14.13.-), no gene assigned.
- H2O + NADPH + magnesium-protoporphyrin IX 13-monomethyl ester <=> 3 H(+) + NADP(+) + 131-hydroxy-magnesium-protoporphyrin IX 13-monomethyl ester in the intracellular. MNXR52397_i (EC 1.14.13.-), no gene assigned.
- H(+) + 3alpha,12alpha-dihydroxy-7-oxo-5beta-cholanate + NADPH <=> 7-epicholate + NADP(+) in the intracellular. MNXR9994_i (EC 1.1.1.201), no gene assigned.
- H(+) + 3alpha,7alpha-dihydroxy-12-oxo-5beta-cholanate + NADPH <=> 3alpha,7alpha,12beta-trihydroxy-5beta-cholanate + NADP(+) in the intracellular. 12beta-hydroxysteroid:NADP+ 12-oxidoreductase (EC 1.1.1.238), no gene assigned.
- H(+) + 3alpha,7alpha-dihydroxy-12-oxo-5beta-cholanate + NADPH <=> cholate + NADP(+) in the intracellular. 3alpha,7alpha,12alpha-trihydroxy-5beta-cholanate:NADP+ 12-oxidoreductase (EC 1.1.1.176), no gene assigned.
- H(+) + NADH(2-) + 3-dehydrocholate <=> cholate + NAD(+) in the intracellular. MNXR21502_i (EC 1.1.1.-), no gene assigned.
- H(+) + NADH(2-) + 3alpha,12alpha-dihydroxy-7-oxo-5beta-cholanate <=> cholate + NAD(+) in the intracellular. 3alpha,7alpha,12alpha-Trihydroxy-5beta-cholanate:NAD+ 7-oxidoreductase (EC 1.1.1.159), encoded by MetaCyc_GH1E_529_MONOMER.
- H(+) + NADH(2-) + a trans dodec-2-enoyl-[acp] <=> a dodecanoyl-[acp] + NAD(+) in the intracellular. MNXR23952_i (EC 1.3.1.9), no gene assigned.
- CO(2) + a 3-oxo-myristoyl-[acp] + holo-[acyl-carrier protein] <=> a dodecanoyl-[acp] + a malonyl-[acp] in the intracellular. MNXR37884_i (EC 2.3.1.41), no gene assigned.
- a 3-oxo-cis-Δ7-tetradecenoyl-[acp] + CO(2) + holo-[acyl-carrier protein] <=> a cis-Δ5-dodecenoyl-[acp] + a malonyl-[acp] in the intracellular. MNXR37315_i (EC 2.3.1.41), encoded by MetaCyc_GH1E_3640_MONOMER or MetaCyc_GH1E_3645_MONOMER.
- H(+) + a trans-Δ3-cis-Δ5-dodecenoyl-[acp] + NADPH <=> a cis-Δ5-dodecenoyl-[acp] + NADP(+) in the intracellular. MNXR24132_i (EC 1.3.1.10), no gene assigned.
- H(+) + oxalatosuccinate(3-) + NADPH <=> D-threo-isocitrate(3-) + NADP(+) in the intracellular. MNXR5632_i (EC 1.1.1.-, 1.1.1.42), encoded by MetaCyc_GH1E_438_MONOMER.
- D-threo-isocitrate(3-) + NADP(+) <=> CO(2) + 2-oxoglutarate + NADPH in the intracellular. MNXR3069_i (EC 1.1.1.42), encoded by MetaCyc_GH1E_438_MONOMER.
- D-threo-isocitrate(3-) + NAD(+) <=> NADH(2-) + CO(2) + 2-oxoglutarate in the intracellular. MNXR3068_i (EC 1.1.1.286, 1.1.1.41), encoded by MetaCyc_GH1E_438_MONOMER.
- 2 H(+) + a [2-oxoglutarate dehydrogenase E2 protein] N6-lipoyl-L-lysine + 2-oxoglutarate <=> a [2-oxoglutarate dehydrogenase E2 protein] N6-S-succinyldihydrolipoyl-L-lysine + CO(2) in the intracellular. MNXR19607_i (EC 1.2.4.2), encoded by MetaCyc_GH1E_887_MONOMER or MetaCyc_GH1E_2858_MONOMER.
- H(+) + a [2-oxoglutarate dehydrogenase E2 protein] N6-dihydrolipoyl-L-lysine + succinyl-CoA <=> CoA + a [2-oxoglutarate dehydrogenase E2 protein] N6-S-succinyldihydrolipoyl-L-lysine in the intracellular. MNXR63852_i (EC 2.3.1.61), no gene assigned.
- 2 H(+) + 2-Methyl-4-amino-5-hydroxymethylpyrimidine diphosphate + 2-(2-carboxy-4-methylthiazol-5-yl)ethyl phosphate <=> diphosphate(3-) + CO(2) + thiamine(1+) monophosphate(2-) in the intracellular. MNXR62640_i (EC 2.5.1.3), encoded by MetaCyc_GH1E_476_MONOMER.
- 2-Hydroxymuconate semialdehyde + CO(2) <=> H(+) + H(+) + 2-hydroxy-5-carboxymuconate-6-semialdehyde in the intracellular. MNXR62231_i, no gene assigned.
- H(+) + 2-hydroxy-5-carboxymuconate-6-semialdehyde <=> 3,4-dihydroxybenzoate + dioxygen in the intracellular. MNXR21085_i, no gene assigned.
- 2 plastoquinol-9 + dioxygen <=> 2 plastoquinone-9 + 2 H2O + 4 hnu in the intracellular. MNXR26753_i (EC 1.10.3.9), no gene assigned.
- 2 H(+) + plastoquinol-9 + 2 an oxidized plastocyanin <=> 4 H(+) + plastoquinone-9 + 2 a reduced plastocyanin in the intracellular. Plastoquinol:oxidized-plastocyanin oxidoreductase (EC 1.10.9.1, 1.10.99.1), no gene assigned.
- reduced ferredoxin + an oxidized plastocyanin <=> oxidized ferredoxin + hnu + a reduced plastocyanin in the intracellular. plastocyanin:ferredoxin oxidoreductase (light-dependent) (EC 1.97.1.12), no gene assigned.
- 2 H(+) + reduced ferredoxin <=> oxidized ferredoxin + H2 in the intracellular. hydrogen:ferredoxin oxidoreductase (EC 1.12.7.2, 1.12.99.-), encoded by MetaCyc_GH1E_1752_MONOMER or MetaCyc_GH1E_1753_MONOMER or MetaCyc_GH1E_1760_MONOMER or MetaCyc_GH1E_3323_MONOMER or MetaCyc_GH1E_3593_MONOMER.
- 5 H(+) + NADH(2-) + 2 reduced ferredoxin <=> 2 oxidized ferredoxin + NAD(+) + 2 H2 in the intracellular. hydrogen:NAD+, ferredoxin oxidoreductase (EC 1.12.1.4), encoded by MetaCyc_GH1E_1752_MONOMER or MetaCyc_GH1E_1753_MONOMER or MetaCyc_GH1E_1760_MONOMER or MetaCyc_GH1E_3323_MONOMER or MetaCyc_GH1E_3593_MONOMER.
- 2 reduced ferredoxin + NADP(+) + H(+) <=> 2 oxidized ferredoxin + NADPH in the intracellular. RXN-14040, encoded by MetaCyc_GH1E_1638_MONOMER or MetaCyc_GH1E_3326_MONOMER.
- H(+) + 2 reduced ferredoxin + NADP(+) <=> 2 oxidized ferredoxin + NADPH in the intracellular. Ferredoxin:NADP+ oxidoreductase (EC 1.18.1.2), no gene assigned.
- AH2 <=> an oxidized electron acceptor + H2 in the intracellular. hydrogen:(acceptor) oxidoreductase (EC 1.12.1.2, 1.12.2.1, 1.12.99.6), encoded by MetaCyc_GH1E_1752_MONOMER.
- H(+) + 2-acetyllactate + an oxidized electron acceptor <=> CO(2) + butane-2,3-dione + AH2 in the intracellular. MNXR63289_i, no gene assigned.
- NADH(2-) + 3-ammonio-2-oxopropyl phosphate(1-) + CO(2) <=> 4-(phosphonooxy)-L-threonine + NAD(+) in the intracellular. 4-(phosphonooxy)threonine:NAD oxidoreductase (EC 1.1.1.262), encoded by MetaCyc_GH1E_2124_MONOMER.
- H(+) + NADH(2-) + a trans-Δ2-decenoyl-[acp] <=> a decanoyl-[acp] + NAD(+) in the intracellular. MNXR23951_i (EC 1.3.1.9), no gene assigned.
- CO(2) + a 3-oxo-dodecanoyl-[acp] + holo-[acyl-carrier protein] <=> a decanoyl-[acp] + a malonyl-[acp] in the intracellular. MNXR37883_i (EC 2.3.1.41), no gene assigned.
- H(+) + a decanoyl-[acp] + malonyl-CoA <=> CoA + CO(2) + a 3-oxo-dodecanoyl-[acp] in the intracellular. MNXR63795_i (EC 2.3.1.41), encoded by MetaCyc_GH1E_3640_MONOMER or MetaCyc_GH1E_3645_MONOMER.
- H(+) + NADPH + a 3-oxo-dodecanoyl-[acp] <=> a (R)-3-hydroxydodecanoyl-[acp] + NADP(+) in the intracellular. MNXR23874_i (EC 1.1.1.100), no gene assigned.
- H2O + a trans dodec-2-enoyl-[acp] <=> a (R)-3-hydroxydodecanoyl-[acp] in the intracellular. MNXR23875_i (EC 4.2.1.59), no gene assigned.
- a (1'-hydroxy-3',5'-dioxo-2'-(3''-oxobutanoyl)cyclohexyl)-3,5-dioxohexanethioate-[PKS-acp] + NADPH <=> a (1',5'-dihydroxy-3'-oxo-2'-(3''-oxobutanoyl)cyclohexyl)-3,5-dioxohexanethioate-[PKS-acp] + NADP(+) in the intracellular. MNXR24381_i (EC 1.3.1.-), encoded by MetaCyc_GH1E_1006_MONOMER or MetaCyc_GH1E_1509_MONOMER or MetaCyc_GH1E_3392_MONOMER.
- H(+) + an oxidized flavodoxin + NADPH <=> a reduced flavodoxin + NADP(+) in the intracellular. MNXR20356_i (EC 1.18.1.2), encoded by MetaCyc_GH1E_1638_MONOMER or MetaCyc_GH1E_3326_MONOMER.
- H2O + dCTP(3-) + an oxidized flavodoxin <=> a reduced flavodoxin + CTP(3-) in the intracellular. MNXR24363_i, no gene assigned.
- H2O + an oxidized flavodoxin + dUTP(3-) <=> UTP (3-) + a reduced flavodoxin in the intracellular. MNXR24364_i, no gene assigned.
- H2O + dATP + an oxidized flavodoxin <=> ATP + a reduced flavodoxin in the intracellular. MNXR24365_i, no gene assigned.
- H2O + dGTP(3-) + an oxidized flavodoxin <=> a reduced flavodoxin + GTP in the intracellular. MNXR24366_i, no gene assigned.
- S-adenosyl-L-methionine + a reduced flavodoxin + a [formate C acetyltransferase]-glycine <=> a [formate C acetyltransferase]-glycin -2-yl radical + a flavodoxin semiquinone + 5'-deoxyadenosine + L-methionine zwitterion in the intracellular. MNXR49917_i (EC 1.97.1.4), encoded by MetaCyc_GH1E_3217_MONOMER.
- S-adenosyl-L-methionine + an inactive ribonucleoside triphosphate reductase <=> an active ribonucleoside triphosphate reductase + 5'-deoxyadenosine + L-methionine zwitterion in the intracellular. MNXR20781_i (EC 1.97.1.-), encoded by MetaCyc_GH1E_1025_MONOMER.